Vitamins and Cofactor Biosynthesis in an organism or community that the file does not name
Subsystem of iJSPpropionicus (SophiaSantos/DesignOptimizationMicrobialCommunities), a genome-scale metabolic model of an organism or community that the file does not name. It holds 12 reactions and 12 genes.
The model file names no subsystems; reactions are grouped by the subsystem or pathway that their identifiers have in BiGG, VMH, KEGG or MetaCyc, so a group may be only a fragment of its pathway.

1. Adenosylcobinamide-phosphate synthase, EC 6.3.1.10
   1ap2olp + ATP C10H12N5O13P3 + Adenosyl-cobyric acid -> H+ + Phosphate + ADP C10H12N5O10P2 + adcobap  (cytosol)
   Genes: Ppro_1007

2. Phosphopantothenate-cysteine ligase, EC 6.3.2.5
   cys-L + CTP C9H12N3O14P3 + D-4'-Phosphopantothenate -> N-((R)-4-Phosphopantothenoyl)-L-cysteine + H+ + Phosphate + CDP C9H12N3O11P2  (cytosol)
   Genes: Ppro_0304

3. Precorrin-6Y C5,15-methyltransferase (decarboxylating), EC 2.1.1.132
   2 S-Adenosyl-L-methionine + Cobalt-dihydro-precorrin 6 -> H+ + CO2 + 2 S-Adenosyl-L-homocysteine + Cobalt-precorrin 8  (cytosol)
   Genes: Ppro_3331

4. Precorrin-8X methylmutase, EC 5.4.99.60
   Cobalt-precorrin 8 <-> cobrnt  (cytosol)
   Genes: Ppro_1353 or Ppro_1379

5. Cob(II)yrinate a,c-diamide synthase (glutamine-hydrolysing)
   2 cobrnt + 4 ATP C10H12N5O13P3 + 2 H2O + 4 gln-L -> 2 Diphosphate + 2 H+ + 2 Cob(II)yrinate a,c diamide + 4 glu-L + 4 ADP C10H12N5O10P2  (cytosol)
   Genes: Ppro_2757

6. 5,10-methylenetetrahydrofolate reductase (FADH2), EC 1.7.99.5
   FADH2 + H+ + 5,10-Methylenetetrahydrofolate -> FAD + 5-Methyltetrahydrofolate  (cytosol)
   Genes: Ppro_0452

7. Precorrin-4 C11-methyltransferase, EC 2.1.1.133
   S-Adenosyl-L-methionine + Cobalt-precorrin 4 -> H+ + Cobalt-precorrin 5 + S-Adenosyl-L-homocysteine  (cytosol)
   Genes: Ppro_3082

8. Precorrin-5 C1-methyltransferase, EC 2.1.1.-
   S-Adenosyl-L-methionine + 0.5 NADH + H2O + Cobalt-precorrin 5 -> Acetaldehyde + 1.5 H+ + 0.5 NAD+ + Cobalt-precorrin 6 + S-Adenosyl-L-homocysteine  (cytosol)
   Genes: Ppro_1378

9. Sirohydrochlorin cobaltochelatase, EC 4.99.1.3
   0.5 NAD+ + Co2+ + Dihydrosirohydrochlorin C42H40N4O16 -> 2.5 H+ + 0.5 NADH + Cobalt-precorrin-2  (cytosol)
   Genes: Ppro_1352 or Ppro_1380

10. Hydroxymethylpyrimidine kinase (UTP)
   UTP C9H11N2O15P3 + 4-Amino-5-hydroxymethyl-2-methylpyrimidine -> H+ + 4-Amino-2-methyl-5-phosphomethylpyrimidine + UDP C9H11N2O12P2  (cytosol)
   Genes: Ppro_2500

11. Hydroxymethylpyrimidine kinase (GTP)
   4-Amino-5-hydroxymethyl-2-methylpyrimidine + GTP C10H12N5O14P3 -> H+ + GDP C10H12N5O11P2 + 4-Amino-2-methyl-5-phosphomethylpyrimidine  (cytosol)
   Genes: Ppro_2500

12. Hydroxymethylpyrimidine kinase (CTP)
   CTP C9H12N3O14P3 + 4-Amino-5-hydroxymethyl-2-methylpyrimidine -> H+ + 4-Amino-2-methyl-5-phosphomethylpyrimidine + CDP C9H12N3O11P2  (cytosol)
   Genes: Ppro_2500